One subsystem of DL (cumbof/muODE), a genome-scale metabolic model of an organism or community that the file does not name: 6 reactions and 2 genes.

- Nicotinate ribonucleotide + Dimethylbenzimidazole <-> H+ + Niacin + alpha-Ribazole 5'-phosphate in the cytosol. Nicotinate-nucleotide:dimethylbenzimidazole phospho-D-ribosyltransferase (EC 2.4.2.21), encoded by CP102280_1_751.
- H2O + alpha-Ribazole 5'-phosphate -> Phosphate + alpha-Ribazole in the cytosol. alpha-ribazole 5-phosphate phosphatase (EC 3.1.3.73), no gene assigned.
- alpha-Ribazole + Adenosylcobinamide-GDP <-> H+ + GMP + Calomide in the cytosol. Adenosylcobalamin 5'-phosphate synthase (EC 2.7.8.26), encoded by CP102280_1_753.
- Nicotinate ribonucleotide + 5-hydroxybenzimidazole -> H+ + Niacin + N1-(5-Phospho-alpha-D-ribosyl)-5-hydroxybenzimidazole in the cytosol. Nicotinate-nucleotide 5-hydroxybenzimidazole phosphoribosyltransferase (EC 2.4.2.21), encoded by CP102280_1_751.
- Adenosylcobinamide-GDP + N1-(5-Phospho-alpha-D-ribosyl)-5-hydroxybenzimidazole -> H+ + GMP + Coalpha-[alpha-(5-hydroxybenzimidazolyl)]-Cobeta-adenosylcobamide 5'-phosphate in the cytosol. adenosylcobinamide-GDP ribazoletransferase (EC 2.7.8.26), encoded by CP102280_1_753.
- H2O + Coalpha-[alpha-(5-hydroxybenzimidazolyl)]-Cobeta-adenosylcobamide 5'-phosphate -> Phosphate + Coalpha-[alpha-(5-hydroxybenzimidazolyl)]-Cobeta-adenosylcobamide in the cytosol. adenosylcobalamin/?-ribazole phosphatase (EC 3.1.3.73), no gene assigned.

Genes: CP102280_1_751, CP102280_1_753

Subsystem: 5-methoxy-6-methylbenzimidazolyl adenosylcobamide biosynthesis from adenosylcobinamide-GDP